1235835.0 (lanl/friendlyNets): Valine, leucine and isoleucine degradation
Organism: Anaerotruncus sp. G3(2012)
6 reactions and 4 genes.
The model file names no subsystems; reactions are grouped by the subsystem or pathway that their identifiers have in BiGG, VMH, KEGG or MetaCyc, so a group may be only a fragment of its pathway.

- Propionyl-CoA + ATP + H2CO3 → D-methylmalonyl-CoA + ADP + Phosphate + H+ in the cytosol. Propanoyl-CoA:carbon-dioxide ligase (ADP-forming) (EC 6.4.1.3), encoded by EOS55918.1.
- L-Isoleucine + 2-Oxoglutarate ⇌ 3MOP + L-Glutamate in the cytosol. L-Isoleucine:2-oxoglutarate aminotransferase (EC 2.6.1.42), encoded by EOS63175.1.
- L-Valine + 2-Oxoglutarate ⇌ L-Glutamate + 3-Methyl-2-oxobutanoate in the cytosol. L-Valine:2-oxoglutarate aminotransferase (EC 2.6.1.42, 2.6.1.6), encoded by EOS63175.1.
- 2-Oxoglutarate + L-Leucine ⇌ 4MOP + L-Glutamate in the cytosol. L-Leucine:2-oxoglutarate aminotransferase (EC 2.6.1.42, 2.6.1.6, 2.6.1.67), encoded by EOS63175.1.
- Dimethylacryloyl-CoA + ATP + H2CO3 → 3-Methylglutaconyl-CoA + ADP + Phosphate + H+ in the cytosol. 3-Methylcrotonoyl-CoA:carbon-dioxide ligase (ADP-forming) (EC 6.4.1.4), encoded by EOS54691.1.
- Acetyl-CoA + Propionyl-CoA ⇌ 2-Methylacetoacetyl-CoA + CoA in the cytosol. acetyl-CoA:propanoyl-CoA 2-C-acetyltransferase (EC 2.3.1.16, 2.3.1.9), encoded by EOS61447.1.

Genes: EOS55918.1, EOS63175.1, EOS54691.1, EOS61447.1